Treponema_bryantii_NK4A124_[TrebryNK4A124_FD]-draft (thh32/MiMiC2): N10-formyl-tetrahydrofolate biosynthesis
Organism: Treponema bryantii NK4A124
9 reactions and 6 genes.

- NADP + 5-10-Methylenetetrahydrofolate ⇌ NADPH + 5-10-Methenyltetrahydrofolate in the cytosol. 5,10-methylenetetrahydrofolate:NADP+ oxidoreductase (EC 1.5.1.5), encoded by scaffold00005_131162_132019.
- H2O + 5-10-Methenyltetrahydrofolate ⇌ H+ + 10-Formyltetrahydrofolate in the cytosol. 5,10-Methenyltetrahydrofolate 5-hydrolase(decyclizing) (EC 3.5.4.9), encoded by scaffold00005_131162_132019.
- H+ + NADPH + 5-10-Methylenetetrahydrofolate → NADP + 5-Methyltetrahydrofolate in the cytosol. 5-methyltetrahydrofolate:NADP+ oxidoreductase (EC 1.5.1.20, 1.1.1.171), encoded by scaffold00010_132674_131808 or scaffold00012_91614_92441.
- Homocysteine + 5-Methyltetrahydrofolate → L-Methionine + Tetrahydrofolate in the cytosol. 5-Methyltetrahydrofolate:L-homocysteine S-methyltransferase (EC 2.1.1.13), encoded by scaffold00004_400_2943.
- H2O + Glycine + 5-10-Methylenetetrahydrofolate ⇌ L-Serine + Tetrahydrofolate in the cytosol. 5,10-Methylenetetrahydrofolate:glycine hydroxymethyltransferase (EC 2.1.2.1), encoded by scaffold00001_295480_296847.
- L-Serine + H4MPT → H2O + Glycine + 5,10-Methylenetetrahydromethanopterin in the cytosol. 5,10-methylenetetrahydromethanopterin:glycine hydroxymethyltransferase (EC 2.1.2.1), encoded by scaffold00001_295480_296847.
- ATP + 5-Formyltetrahydrofolate → ADP + Phosphate + 5-10-Methenyltetrahydrofolate in the cytosol. 5-Formyltetrahydrofolate cyclo-ligase (ADP-forming) (EC 6.3.3.2), no gene assigned.
- H+ + NADH + 5-10-Methylenetetrahydrofolate → NAD + 5-Methyltetrahydrofolate in the cytosol. 5-methyltetrahydrofolate:NAD+ oxidoreductase (EC 1.5.1.20, 1.1.1.171), encoded by scaffold00010_132674_131808 or scaffold00012_91614_92441.
- 5-Methyltetrahydropteroyltri-L-glutamate + Selenohomocysteine ⇌ Tetrahydropteroyltri-L-glutamate + Selenomethionine in the cytosol. 5-methyltetrahydropteroyltri-L-glutamate:L-selenohomocysteine Se-methyltransferase (EC 2.1.1.14), encoded by scaffold00004_400_2943 or scaffold00012_89554_91122.

Genes: scaffold00001_295480_296847, scaffold00004_400_2943, scaffold00005_131162_132019, scaffold00010_132674_131808, scaffold00012_91614_92441, scaffold00012_89554_91122